Arginine biosynthesis - Haemophilus influenzae F3047 (nontypeable)
KEGG pathway hil00220
Organism: Haemophilus influenzae F3047 (nontypeable) (Prokaryotes > Bacteria > other Gammaproteobacteria > Haemophilus)
The steps and any description are KEGG's general ones. This genome's genes are matched to them by orthology.
Class: Metabolism > Amino acid metabolism

[Arginine biosynthesis, ornithine => arginine (module M00844, complete in this genome)]
1) Carbamoyl phosphate + L-Ornithine => L-Citrulline. Carbamoyl phosphate + L-Ornithine <=> Orthophosphate + L-Citrulline (R01398, EC 2.1.3.3). Catalysed by ornithine carbamoyltransferase: HICON_07330.
2) L-Citrulline + L-Aspartate => N-(L-Arginino)succinate. ATP + L-Citrulline + L-Aspartate <=> AMP + Diphosphate + N-(L-Arginino)succinate (R01954, EC 6.3.4.5). Catalysed by argininosuccinate synthase: HICON_13650.
3) N-(L-Arginino)succinate => L-Arginine + Fumarate. N-(L-Arginino)succinate <=> Fumarate + L-Arginine (R01086, EC 4.3.2.1). Catalysed by argininosuccinate lyase: HICON_05930.

[Further reactions]
Ammonia => L-Glutamine. ATP + L-Glutamate + Ammonia <=> ADP + Orthophosphate + L-Glutamine (R00253, EC 6.3.1.2). Catalysed by glutamine synthetase: HICON_05370.
Ammonia <=> Carbamoyl phosphate. ATP + Ammonia + HCO3- <=> ADP + Carbamoyl phosphate + H2O (R00150, EC 2.7.2.2). Catalysed by carbamate kinase: HICON_07340.
L-Glutamate <=> Ammonia. L-Glutamate + NADP+ + H2O <=> 2-Oxoglutarate + Ammonia + NADPH + H+ (R00248, EC 1.4.1.4). Catalysed by glutamate dehydrogenase (NADP+): HICON_12860.
Urea => Ammonia + HCO3-. Urea + 2 H2O <=> HCO3- + 2 Ammonia (R13420, EC 3.5.1.5). Catalysed by urease subunit alpha: ureC (HICON_08800); urease subunit beta: ureB (HICON_08790); urease subunit gamma: ureA (HICON_08780).
2-Oxoglutarate => L-Glutamate. L-Alanine + 2-Oxoglutarate <=> Pyruvate + L-Glutamate (R00258, EC 2.6.1.2). Catalysed by alanine-synthesizing transaminase: HICON_11890.
2-Oxoglutarate => L-Glutamate. L-Aspartate + 2-Oxoglutarate <=> Oxaloacetate + L-Glutamate (R00355, EC 2.6.1.1). Catalysed by aspartate aminotransferase: HICON_00520.

[Modules complete in this genome]
Arginine biosynthesis, ornithine => arginine (M00844)
